Pathway: Pyruvate metabolism - Klebsiella pneumoniae subsp. pneumoniae KPNIH10
KEGG pathway kpc00620
Organism: Klebsiella pneumoniae subsp. pneumoniae KPNIH10 (Prokaryotes > Bacteria > Enterobacteria > Klebsiella)
Projected from a reference pathway through KEGG orthologs, so not all of it need apply to this organism.
Class: Metabolism > Carbohydrate metabolism

Pyruvate oxidation, pyruvate => acetyl-CoA (module M00307, complete in this genome)
(1) Pyruvate + Thiamin diphosphate => 2-(alpha-Hydroxyethyl)thiamine diphosphate. Pyruvate + Thiamin diphosphate <=> 2-(alpha-Hydroxyethyl)thiamine diphosphate + CO2 (R00014, EC 1.2.4.1). Catalysed by pyruvate dehydrogenase E1 component: aceE (KPNIH10_04215).
(2) 2-(alpha-Hydroxyethyl)thiamine diphosphate + Enzyme N6-(lipoyl)lysine <=> [Dihydrolipoyllysine-residue acetyltransferase] S-acetyldihydrolipoyllysine + Thiamin diphosphate (R03270, EC 1.2.4.1). Catalysed by pyruvate dehydrogenase E1 component: aceE.
(3) [Dihydrolipoyllysine-residue acetyltransferase] S-acetyldihydrolipoyllysine <=> Acetyl-CoA + Enzyme N6-(dihydrolipoyl)lysine. Acetyl-CoA + Enzyme N6-(dihydrolipoyl)lysine <=> CoA + [Dihydrolipoyllysine-residue acetyltransferase] S-acetyldihydrolipoyllysine (R02569, EC 2.3.1.12). Catalysed by pyruvate dehydrogenase E2 component (dihydrolipoyllysine-residue acetyltransferase): aceF (KPNIH10_04220), KPNIH10_05005.
- Alternative to steps 1-3: Pyruvate => Acetyl-CoA. Pyruvate + CoA + NAD+ <=> Acetyl-CoA + CO2 + NADH + H+ (R00209, EC 1.2.1.104). Catalysed by pyruvate dehydrogenase E1 component: aceE; dihydrolipoyl dehydrogenase: KPNIH10_04225, KPNIH10_05000; pyruvate dehydrogenase E2 component (dihydrolipoyllysine-residue acetyltransferase): aceF, KPNIH10_05005. Alternatively: 2 Reduced ferredoxin + Acetyl-CoA + CO2 + 2 H+ <=> 2 Oxidized ferredoxin + Pyruvate + CoA (R01196, EC 1.2.7.1). Catalysed by pyruvate-ferredoxin/flavodoxin oxidoreductase: KPNIH10_11790. Alternatively: Pyruvate + CoA + Oxidized flavodoxin <=> Acetyl-CoA + CO2 + Reduced flavodoxin (R10866, EC 1.2.8.1). Catalysed by pyruvate-ferredoxin/flavodoxin oxidoreductase: KPNIH10_11790.
(4) Enzyme N6-(dihydrolipoyl)lysine <=> Enzyme N6-(lipoyl)lysine. Enzyme N6-(dihydrolipoyl)lysine + NAD+ <=> Enzyme N6-(lipoyl)lysine + NADH + H+ (R07618, EC 1.8.1.4). Catalysed by dihydrolipoyl dehydrogenase: KPNIH10_04225, KPNIH10_05000.

Phosphate acetyltransferase-acetate kinase pathway, acetyl-CoA => acetate (module M00579, complete in this genome)
(1) Acetyl-CoA <=> Acetyl phosphate. Acetyl-CoA + Orthophosphate <=> CoA + Acetyl phosphate (R00230, EC 2.3.1.8). Catalysed by phosphotransacetylase: KPNIH10_18850; phosphate acetyltransferase: KPNIH10_18325.
(2) Acetyl phosphate <=> Acetate. ATP + Acetate <=> ADP + Acetyl phosphate (R00315, EC 2.7.2.1). Catalysed by acetate kinase: KPNIH10_18320.

CAM (Crassulacean acid metabolism), dark (module M00168, complete in this genome)
(1) Phosphoenolpyruvate + CO2 => Oxaloacetate. Orthophosphate + Oxaloacetate <=> H2O + Phosphoenolpyruvate + CO2 (R00345, EC 4.1.1.31). Catalysed by phosphoenolpyruvate carboxylase: KPNIH10_00500.
(2) Oxaloacetate <=> (S)-Malate. (S)-Malate + NAD+ <=> Oxaloacetate + NADH + H+ (R00342, EC 1.1.1.37). Catalysed by malate dehydrogenase: KPNIH10_23760.

Further reactions
- (S)-Malate <=> Pyruvate + CO2. (S)-Malate + NADP+ <=> Pyruvate + CO2 + NADPH + H+ (R00216, EC 1.1.1.40). Catalysed by malate dehydrogenase (oxaloacetate-decarboxylating)(NADP+): KPNIH10_18875.
- Pyruvate <=> Phosphoenolpyruvate. ATP + Pyruvate + H2O <=> AMP + Phosphoenolpyruvate + Orthophosphate (R00199, EC 2.7.9.2). Catalysed by pyruvate, water dikinase: KPNIH10_15530.
- Phosphoenolpyruvate => Pyruvate. ATP + Pyruvate <=> ADP + Phosphoenolpyruvate (R00200, EC 2.7.1.40). Catalysed by pyruvate kinase: KPNIH10_15380, KPNIH10_16615.
- Acetyl phosphate => Acetate. Acetyl phosphate + H2O <=> Acetate + Orthophosphate (R00317, EC 3.6.1.7). Catalysed by acylphosphatase: KPNIH10_09405.
- Acetyl-CoA + Formate <=> Pyruvate. Acetyl-CoA + Formate <=> CoA + Pyruvate (R00212, EC 2.3.1.54). Catalysed by formate C-acetyltransferase: KPNIH10_09090, KPNIH10_16210.
- Acetate <=> Acetyl adenylate. ATP + Acetate <=> Diphosphate + Acetyl adenylate (R00316, EC 6.2.1.1). Catalysed by acetyl-CoA synthetase: KPNIH10_01675.
- Acetyl adenylate <=> Acetyl-CoA. Acetyl adenylate + CoA <=> AMP + Acetyl-CoA (R00236, EC 6.2.1.1). Catalysed by acetyl-CoA synthetase: KPNIH10_01675.
- Acetyl-CoA => Acetoacetyl-CoA. 2 Acetyl-CoA <=> CoA + Acetoacetyl-CoA (R00238, EC 2.3.1.9). Catalysed by acetyl-CoA C-acetyltransferase: KPNIH10_13100, KPNIH10_14980, KPNIH10_21590.
- Acetyl-CoA => (S)-Malate. (S)-Malate + CoA <=> Acetyl-CoA + H2O + Glyoxylate (R00472, EC 2.3.3.9). Catalysed by malate synthase: KPNIH10_01255.
- (S)-Malate <=> Pyruvate. (S)-Malate + NAD+ <=> Pyruvate + CO2 + NADH + H+ (R00214, EC 1.1.1.38). Catalysed by malate dehydrogenase (oxaloacetate-decarboxylating): KPNIH10_13935.
- Pyruvate => Acetate. Pyruvate + Ubiquinone + H2O <=> Acetate + Ubiquinol + CO2 (R03145, EC 1.2.5.1). Catalysed by pyruvate dehydrogenase (quinone): KPNIH10_08955.
- Acetyl-CoA => Malonyl-CoA. ATP + Acetyl-CoA + HCO3- <=> ADP + Orthophosphate + Malonyl-CoA (R00742, EC 6.4.1.2). Catalysed by acetyl-CoA carboxylase, biotin carboxylase subunit: KPNIH10_23865; acetyl-CoA carboxylase carboxyl transferase subunit alpha: KPNIH10_04640; acetyl-CoA carboxylase carboxyl transferase subunit beta: KPNIH10_18415; acetyl-CoA carboxylase biotin carboxyl carrier protein: KPNIH10_23860.
- Acetyl-CoA <=> Acetate. Acetyl-CoA + Propanoate <=> Acetate + Propanoyl-CoA (R00928, EC 2.8.3.1). Catalysed by propionate CoA-transferase: KPNIH10_13110.
- Acetyl-CoA => alpha-Isopropylmalate. alpha-Isopropylmalate + CoA <=> Acetyl-CoA + 3-Methyl-2-oxobutanoic acid + H2O (R01213, EC 2.3.3.13). Catalysed by 2-isopropylmalate synthase: KPNIH10_04025, KPNIH10_20375.
- Pyruvate <=> (R)-Lactate. (R)-Lactate + Quinone <=> Pyruvate + Hydroquinone (R11591, EC 1.1.5.12). Catalysed by D-lactate dehydrogenase (quinone): KPNIH10_17735.
- (R)-Lactate <=> Pyruvate. (R)-Lactate + NAD+ <=> Pyruvate + NADH + H+ (R00704, EC 1.1.1.28). Catalysed by D-lactate dehydrogenase (quinone): KPNIH10_17735; D-lactate dehydrogenase: KPNIH10_11805.
- Oxaloacetate <=> Phosphoenolpyruvate. ATP + Oxaloacetate <=> ADP + Phosphoenolpyruvate + CO2 (R00341, EC 4.1.1.49). Catalysed by phosphoenolpyruvate carboxykinase (ATP): KPNIH10_16175, KPNIH10_24515.
- Phosphoenolpyruvate => Pyruvate. Nucleoside triphosphate + Pyruvate <=> NDP + Phosphoenolpyruvate (R02320, EC 2.7.1.40). Catalysed by pyruvate kinase: KPNIH10_15380, KPNIH10_16615.
- Oxaloacetate => Pyruvate. Oxaloacetate + 2 Sodium cation <=> Pyruvate + CO2 + 2 Sodium cation (R12212, EC 7.2.4.2). Catalysed by oxaloacetate decarboxylase (Na+ extruding) subunit alpha: KPNIH10_03770; oxaloacetate decarboxylase (Na+ extruding) subunit gamma: KPNIH10_03775; carboxybiotin decarboxylase: KPNIH10_03765.
- (S)-Malate <=> Fumarate. (S)-Malate <=> Fumarate + H2O (R01082, EC 4.2.1.2). Catalysed by fumarate hydratase D: KPNIH10_15375; fumarate hydratase, class I: KPNIH10_12105, KPNIH10_12255; fumarate hydratase, class II: fumC (KPNIH10_12110).
- Fumarate => Succinate. Quinone + Succinate <=> Hydroquinone + Fumarate (R02164, EC 1.3.5.1). Catalysed by succinate dehydrogenase flavoprotein subunit: KPNIH10_02070; succinate dehydrogenase iron-sulfur subunit: KPNIH10_02065; succinate dehydrogenase subunit C: KPNIH10_02060; succinate dehydrogenase subunit D: KPNIH10_02055.
- (S)-Malate <=> Oxaloacetate. (S)-Malate + FAD <=> Oxaloacetate + FADH2 (R01257, EC 1.1.5.4). Catalysed by malate dehydrogenase (quinone): KPNIH10_12295, KPNIH10_18035.
- (S)-Lactate => Pyruvate. (S)-Lactate + 2 Ferricytochrome c <=> Pyruvate + 2 Ferrocytochrome c + 2 H+ (R00196, EC 1.1.2.3). Catalysed by L-lactate dehydrogenase (cytochrome): KPNIH10_15440, lldD (KPNIH10_25430).
- (S)-Lactate <=> Pyruvate. (S)-Lactate + NAD+ <=> Pyruvate + NADH + H+ (R00703, EC 1.1.1.27). Catalysed by L-lactate dehydrogenase: ldh (KPNIH10_12760).
- Ethanol <=> Acetaldehyde. Ethanol + NADP+ <=> Acetaldehyde + NADPH + H+ (R00746, EC 1.1.1.2). Catalysed by alcohol/geraniol dehydrogenase (NADP+): KPNIH10_02755; alcohol dehydrogenase (NADP+): KPNIH10_25810.
- Acetaldehyde <=> Acetyl-CoA. Acetaldehyde + CoA + NAD+ <=> Acetyl-CoA + NADH + H+ (R00228, EC 1.2.1.10). Catalysed by aldehyde dehydrogenase: KPNIH10_18835; acetaldehyde dehydrogenase / alcohol dehydrogenase: KPNIH10_15730; acetaldehyde dehydrogenase: KPNIH10_15305.
- Acetaldehyde <=> Acetate. Acetaldehyde + NADP+ + H2O <=> Acetate + NADPH + H+ (R00711, EC 1.2.1.-). Catalysed by aldehyde dehydrogenase: KPNIH10_20245.
- Ethanol <=> Acetaldehyde. Ethanol + NAD+ <=> Acetaldehyde + NADH + H+ (R00754, EC 1.1.1.1). Catalysed by alcohol dehydrogenase: KPNIH10_00305; S-(hydroxymethyl)glutathione dehydrogenase / alcohol dehydrogenase: KPNIH10_14475; alcohol dehydrogenase: KPNIH10_18825; acetaldehyde dehydrogenase / alcohol dehydrogenase: KPNIH10_15730; alcohol dehydrogenase, propanol-preferring: adhP (KPNIH10_13960).
- (R)-S-Lactoylglutathione => (R)-Lactate. (R)-S-Lactoylglutathione + H2O <=> Glutathione + (R)-Lactate (R01736, EC 3.1.2.6). Catalysed by hydroxyacylglutathione hydrolase: KPNIH10_04790, KPNIH10_09205.
- (R)-Lactaldehyde <=> Methylglyoxal. (R)-Lactaldehyde + NAD+ <=> Methylglyoxal + NADH + H+ (R02527, EC 1.1.1.79). Catalysed by glyoxylate/hydroxypyruvate reductase: ghrA (KPNIH10_09665), KPNIH10_20180.
- Methylglyoxal => Pyruvate. Methylglyoxal + NAD+ + H2O <=> Pyruvate + NADH + H+ (R00203, EC 1.2.1.22). Catalysed by lactaldehyde dehydrogenase / glycolaldehyde dehydrogenase: KPNIH10_12030.
- (S)-Lactaldehyde => (S)-Lactate. (S)-Lactaldehyde + NAD+ + H2O <=> (S)-Lactate + NADH + H+ (R01446, EC 1.2.1.22). Catalysed by lactaldehyde dehydrogenase / glycolaldehyde dehydrogenase: KPNIH10_12030.
- (R)-S-Lactoylglutathione <=> Methylglyoxal. (R)-S-Lactoylglutathione <=> Glutathione + Methylglyoxal (R02530, EC 4.4.1.5). Catalysed by lactoylglutathione lyase: KPNIH10_13120, KPNIH10_14660, KPNIH10_14820.
- Ethanol => Acetaldehyde. Ethanol + Ubiquinone <=> Acetaldehyde + Ubiquinol (R09479, EC 1.1.5.5). Catalysed by alcohol dehydrogenase (quinone), cytochrome c subunit: KPNIH10_15125.

Other genes on the map
- KPNIH10_25245: bifunctional glyoxylate/hydroxypyruvate reductase B [K00090; EC 1.1.1.79, 1.1.1.81, 1.1.1.215]
- KPNIH10_16345: hypothetical protein [K29029; EC 5.3.2.2]

Compounds on the reference map, across all species
Pyruvate; Acetyl-CoA; Acetate; Oxaloacetate; Succinate; Formate; Thiamin diphosphate; Phosphoenolpyruvate; Malonyl-CoA; Acetaldehyde; Fumarate; (S)-Malate; (S)-Lactate; Acetyl phosphate; (R)-Lactate; Acetoacetyl-CoA; (S)-Lactaldehyde; Ethanol; Methylglyoxal; (R)-Lactaldehyde; (R)-2-Hydroxybutane-1,2,4-tricarboxylate; (R)-2-Ethylmalate; alpha-Isopropylmalate; Acetylenedicarboxylate; (R)-S-Lactoylglutathione; 2-Hydroxyethylenedicarboxylate; 2-(alpha-Hydroxyethyl)thiamine diphosphate; Acetyl adenylate; 2-Propylmalate; Enzyme N6-(lipoyl)lysine; Enzyme N6-(dihydrolipoyl)lysine; [Dihydrolipoyllysine-residue acetyltransferase] S-acetyldihydrolipoyllysine

Modules complete in this genome
- Phosphate acetyltransferase-acetate kinase pathway, acetyl-CoA => acetate (M00579)
- CAM (Crassulacean acid metabolism), dark (M00168)
- Pyruvate oxidation, pyruvate => acetyl-CoA (M00307)

Related pathways
- Glycolysis / Gluconeogenesis; Citrate cycle (TCA cycle); Fatty acid biosynthesis; Alanine, aspartate and glutamate metabolism; Glycine, serine and threonine metabolism; Valine, leucine and isoleucine biosynthesis; Lysine biosynthesis; Glyoxylate and dicarboxylate metabolism; Propanoate metabolism; Butanoate metabolism; Nicotinate and nicotinamide metabolism
